679190.3 (emmamglass/ProbioticsAndWomensHealth): Exchange and demand reactions
Organism: Hoylesella buccalis ATCC 35310
50 reactions.

Boundary reactions, extracellular, both ways: L-Proline; H2CO3; BIOT; L-Tyrosine; L-Cysteine; L-Histidine; L-Phenylalanine; Mn2+; Co2+; Deoxycytidine; Nitrite; Deoxyadenosine; Na+; Cl-; PAN; Fe2+; Riboflavin; Phosphate; Mg; Thiamin; Pyridoxol; Thyminose; L-Methionine; L-Tryptophan; Trithionate; Nicotinamide; L-Leucine; Ca2+; Folate; Citrulline; L-Valine; K+; Nitrate; H2O; H+; Menaquinol 8; D-fructose-6-phosphate; L-Alanine; L-Arginine; L-Asparagine; L-Aspartate; L-Glutamine; L-Glutamate; Glycine; L-Isoleucine; L-Lysine; L-Serine; L-Threonine; D-Glucose.

Boundary reactions, cytosol, leaves the system: Biomass.